One subsystem of Lactobacillus rhamnosus strain Lrh9 (Tjmoutinho/Lactobacillus), a genome-scale metabolic model of Lacticaseibacillus rhamnosus: 3 reactions and 6 genes.
The model file names no subsystems; reactions are grouped by the subsystem or pathway that their identifiers have in BiGG, VMH, KEGG or MetaCyc, so a group may be only a fragment of its pathway.

reaction | equation | compartment | EC | gene rule | PMID
2-phenylacetamide amidohydrolase | H2O + H+ + 2-Phenylacetamide <=> NH3 + PACT | cytosol | 3.5.1.4 | 47715_._150_._peg_._2589 | -
acetaldehyde:NAD+ oxidoreductase (CoA-acetylating) | NAD + CoA + Acetaldehyde <=> NADH + Acetyl-CoA + H+ | cytosol | 1.2.1.10 | 47715_._150_._peg_._1520 | -
L-Phenylalanine:2-oxoglutarate aminotransferase | 2-Oxoglutarate + L-Phenylalanine <=> L-Glutamate + Phenylpyruvate | cytosol | 2.6.1.1, 2.6.1.5, 2.6.1.57 | (47715_._150_._peg_._2651 or 47715_._150_._peg_._2981) or (47715_._150_._peg_._2358 or 47715_._150_._peg_._2369) | -

Genes: 47715_._150_._peg_._2589, 47715_._150_._peg_._1520, 47715_._150_._peg_._2651, 47715_._150_._peg_._2981, 47715_._150_._peg_._2358, 47715_._150_._peg_._2369

Subsystem: Phenylalanine metabolism